KBase model GCF_000019725.1: Glutathione metabolism
Organism: Methylobacterium radiotolerans JCM 2831
6 reactions and 14 genes.
The model file names no subsystems; reactions are grouped by the subsystem or pathway that their identifiers have in BiGG, VMH, KEGG or MetaCyc, so a group may be only a fragment of its pathway.

1. gamma-L-Glutamyl-L-cysteine:glycine ligase (ADP-forming), EC 6.3.2.3
   ATP + Glycine + gamma-Glutamylcysteine → ADP + Phosphate + GSH + H+  (cytosol)
   Genes: gshB [MRAD2831_RS36340]

2. Glutathione:hydrogen-peroxide oxidoreductase, EC 1.11.1.9
   H2O2 + 2 GSH → 2 H2O + Oxidized glutathione  (cytosol)
   Genes: MRAD2831_RS51470 and MRAD2831_RS36240

3. glutathione:NADP+ oxidoreductase, EC 1.6.4.2, 1.8.1.7
   NADP + 2 GSH ⇌ NADPH + H+ + Oxidized glutathione  (cytosol)
   Genes: gor [MRAD2831_RS45360]

4. glutathione gamma-glutamylaminopeptidase, EC 2.3.2.2, 3.4.19.13
   H2O + GSH ⇌ L-Glutamate + Cys-Gly  (cytosol)
   Genes: MRAD2831_RS57090 and ggt [MRAD2831_RS39520] and MRAD2831_RS36325 and MRAD2831_RS32610

5. L-Glutamate:L-cysteine gamma-ligase (ADP-forming), EC 6.3.2.2
   ATP + L-Glutamate + L-Cysteine → ADP + Phosphate + H+ + gamma-Glutamylcysteine  (cytosol)
   Genes: MRAD2831_RS58575

6. L-cysteinylglycine dipeptidase, EC 3.4.11.1, 3.4.11.2, 3.4.11.23
   H2O + Cys-Gly ⇌ Glycine + L-Cysteine  (cytosol)
   Genes: (map [MRAD2831_RS47830] and map [MRAD2831_RS34920]) or MRAD2831_RS34775 or pepN [MRAD2831_RS43700] or MRAD2831_RS48080 or MRAD2831_RS49760 or MRAD2831_RS48080

Genes: gshB, MRAD2831_RS58575, map, MRAD2831_RS34775, pepN, MRAD2831_RS48080, MRAD2831_RS49760, MRAD2831_RS51470, MRAD2831_RS36240, MRAD2831_RS57090, ggt, MRAD2831_RS36325, MRAD2831_RS32610, gor